Glycolysis / Gluconeogenesis - Roseateles sp. MS654
KEGG pathway roj00010
Organism: Roseateles sp. MS654 (Prokaryotes > Bacteria > Betaproteobacteria > Roseateles)
Derived from the reference map by orthology, which does not show that the pathway is active here.
Only part of this genome's gene assignments is listed here.
Class: Metabolism > Carbohydrate metabolism

Glycolysis, core module involving three-carbon compounds (module M00002, complete in this genome)
Step 1: Glycerone phosphate <=> D-Glyceraldehyde 3-phosphate. D-Glyceraldehyde 3-phosphate <=> Glycerone phosphate (R01015, EC 5.3.1.1). Catalysed by triosephosphate isomerase (TIM): tpiA (ACO228_07480).
Step 2: D-Glyceraldehyde 3-phosphate <=> 3-Phospho-D-glyceroyl phosphate. D-Glyceraldehyde 3-phosphate + Orthophosphate + NAD+ <=> 3-Phospho-D-glyceroyl phosphate + NADH + H+ (R01061, EC 1.2.1.12). Catalysed by glyceraldehyde 3-phosphate dehydrogenase (phosphorylating): gap (ACO228_15470).
Step 3: 3-Phospho-D-glyceroyl phosphate <=> 3-Phospho-D-glycerate. ATP + 3-Phospho-D-glycerate <=> ADP + 3-Phospho-D-glyceroyl phosphate (R01512, EC 2.7.2.3). Catalysed by phosphoglycerate kinase: ACO228_21015.
Step 4: 3-Phospho-D-glycerate <=> 2-Phospho-D-glycerate. 2-Phospho-D-glycerate <=> 3-Phospho-D-glycerate (R01518, EC 5.4.2.11). Catalysed by 2,3-bisphosphoglycerate-dependent phosphoglycerate mutase: gpmA (ACO228_22940).
Step 5: 2-Phospho-D-glycerate <=> Phosphoenolpyruvate. 2-Phospho-D-glycerate <=> Phosphoenolpyruvate + H2O (R00658, EC 4.2.1.11). Catalysed by enolase 1/2/3: eno (ACO228_04460).
Step 6: Phosphoenolpyruvate => Pyruvate. ATP + Pyruvate <=> ADP + Phosphoenolpyruvate (R00200, EC 2.7.1.40). Catalysed by pyruvate kinase: pyk (ACO228_17840).

Pyruvate oxidation, pyruvate => acetyl-CoA (module M00307, complete in this genome)
Step 1: Pyruvate + Thiamin diphosphate => 2-(alpha-Hydroxyethyl)thiamine diphosphate. Pyruvate + Thiamin diphosphate <=> 2-(alpha-Hydroxyethyl)thiamine diphosphate + CO2 (R00014, EC 1.2.4.1). Catalysed by pyruvate dehydrogenase E1 component: aceE (ACO228_00145).
Step 2: 2-(alpha-Hydroxyethyl)thiamine diphosphate + Enzyme N6-(lipoyl)lysine <=> [Dihydrolipoyllysine-residue acetyltransferase] S-acetyldihydrolipoyllysine + Thiamin diphosphate (R03270, EC 1.2.4.1). Catalysed by pyruvate dehydrogenase E1 component: aceE.
Step 3: [Dihydrolipoyllysine-residue acetyltransferase] S-acetyldihydrolipoyllysine <=> Acetyl-CoA + Enzyme N6-(dihydrolipoyl)lysine. Acetyl-CoA + Enzyme N6-(dihydrolipoyl)lysine <=> CoA + [Dihydrolipoyllysine-residue acetyltransferase] S-acetyldihydrolipoyllysine (R02569, EC 2.3.1.12). Catalysed by pyruvate dehydrogenase E2 component (dihydrolipoyllysine-residue acetyltransferase): aceF (ACO228_00150).
  Alternative to steps 1-3: Pyruvate => Acetyl-CoA. Pyruvate + CoA + NAD+ <=> Acetyl-CoA + CO2 + NADH + H+ (R00209, EC 1.2.1.104). Catalysed by pyruvate dehydrogenase E1 component: aceE; dihydrolipoyl dehydrogenase: lpdA (ACO228_00155), lpdA (ACO228_09350); pyruvate dehydrogenase E2 component (dihydrolipoyllysine-residue acetyltransferase): aceF.
Step 4: Enzyme N6-(dihydrolipoyl)lysine <=> Enzyme N6-(lipoyl)lysine. Enzyme N6-(dihydrolipoyl)lysine + NAD+ <=> Enzyme N6-(lipoyl)lysine + NADH + H+ (R07618, EC 1.8.1.4). Catalysed by dihydrolipoyl dehydrogenase: lpdA.

Glycolysis (Embden-Meyerhof pathway), glucose => pyruvate (module M00001, partly present)
Step 1: alpha-D-Glucose => alpha-D-Glucose 6-phosphate. Reaction R01786 or R02189 or R09085.
Step 2: alpha-D-Glucose 6-phosphate <=> D-Fructose 6-phosphate (R13199, EC 5.3.1.9). Catalysed by glucose-6-phosphate isomerase: pgi (ACO228_22480).
Step 3: D-Fructose 6-phosphate => D-Fructose 1,6-bisphosphate. Reaction R00756 or R05805.
Step 4: D-Fructose 1,6-bisphosphate <=> Glycerone phosphate + D-Glyceraldehyde 3-phosphate (R01068, EC 4.1.2.13). Catalysed by fructose-bisphosphate aldolase, class II: fba (ACO228_17125).
Step 5: Glycerone phosphate <=> D-Glyceraldehyde 3-phosphate. Reaction R01015 (tpiA), as in step 1 of module M00002.
Step 6: D-Glyceraldehyde 3-phosphate <=> 3-Phospho-D-glyceroyl phosphate. Reaction R01061 (gap), as in step 2 of module M00002.
Step 7: 3-Phospho-D-glyceroyl phosphate <=> 3-Phospho-D-glycerate. Reaction R01512 (ACO228_21015), as in step 3 of module M00002.
Step 8: 3-Phospho-D-glycerate <=> 2-Phospho-D-glycerate. Reaction R01518 (gpmA), as in step 4 of module M00002.
Step 9: 2-Phospho-D-glycerate <=> Phosphoenolpyruvate. Reaction R00658 (eno), as in step 5 of module M00002.
Step 10: Phosphoenolpyruvate => Pyruvate. Reaction R00200 (pyk), as in step 6 of module M00002.

Further reactions
  alpha-D-Glucose 6-phosphate <=> beta-D-Glucose 6-phosphate (R02739, EC 5.3.1.9). Catalysed by glucose-6-phosphate isomerase: pgi.
  alpha-D-Glucose 6-phosphate <=> beta-D-Fructose 6-phosphate (R02740, EC 5.3.1.9). Catalysed by glucose-6-phosphate isomerase: pgi.
  Acetaldehyde <=> Acetate. Acetaldehyde + NAD+ + H2O <=> Acetate + NADH + H+ (R00710, EC 1.2.1.3). Catalysed by aldehyde dehydrogenase (NAD+): ACO228_24565.

Modules complete in this genome
  Glycolysis, core module involving three-carbon compounds (M00002)
  Gluconeogenesis, oxaloacetate => fructose-6P (M00003)
  Pyruvate oxidation, pyruvate => acetyl-CoA (M00307)
